AGORA2 Sarcina nov ERR2230149: Terpenoid backbone biosynthesis
Organism: Sarcina nov ERR2230149
14 reactions and 9 genes.

1. 1-deoxy-D-xylulose 5-phosphate synthase, EC 4.1.3.37
   Glyceraldehyde 3-phosphate + proton + Pyruvate → Carbon dioxide + 1-deoxy-D-xylulose 5-phosphate  (cytosol)
   Genes: ERR2230149.contigs.RAST.CDS.2608

2. 1-deoxy-D-xylulose reductoisomerase, reversible, EC 1.1.1.267
   1-deoxy-D-xylulose 5-phosphate + proton + Nicotinamide adenine dinucleotide phosphate - reduced ⇌ 2-C-methyl-D-erythritol 4-phosphate + Nicotinamide adenine dinucleotide phosphate  (cytosol)
   Genes: ERR2230149.contigs.RAST.CDS.2484

3. 2-C-methyl-D-erythritol 4-phosphate cytidylyltransferase, EC 2.7.7.60
   2-C-methyl-D-erythritol 4-phosphate + CTP + proton → 4-(cytidine 5-diphospho)-2-C-methyl-D-erythritol + Diphosphate  (cytosol)
   Genes: ERR2230149.contigs.RAST.CDS.190

4. 4-(cytidine 5-diphospho)-2-C-methyl-D-erythritol kinase, EC 2.7.1.148
   4-(cytidine 5-diphospho)-2-C-methyl-D-erythritol + ATP → 2-phospho-4-(cytidine 5-diphospho)-2-C-methyl-D-erythritol + ADP + proton  (cytosol)
   Genes: ERR2230149.contigs.RAST.CDS.2997

5. 2-C-methyl-D-erythritol 2,4-cyclodiphosphate synthase, EC 4.6.1.12
   2-phospho-4-(cytidine 5-diphospho)-2-C-methyl-D-erythritol → 2-C-methyl-D-erythritol 2,4-cyclodiphosphate + CMP  (cytosol)
   Genes: ERR2230149.contigs.RAST.CDS.598

6. 2C-methyl-D-erythritol 2,4 cyclodiphosphate dehydratase, EC 1.17.7.1
   2-C-methyl-D-erythritol 2,4-cyclodiphosphate + Nicotinamide adenine dinucleotide - reduced → 1-hydroxy-2-methyl-2-(E)-butenyl 4-diphosphate + Water + Nicotinamide adenine dinucleotide  (cytosol)
   Genes: ERR2230149.contigs.RAST.CDS.2482

7. 1-hydroxy-2-methyl-2-(E)-butenyl 4-diphosphate reductase (dmpp), EC 1.17.1.2
   1-hydroxy-2-methyl-2-(E)-butenyl 4-diphosphate + proton + Nicotinamide adenine dinucleotide - reduced → Dimethylallyl diphosphate + Water + Nicotinamide adenine dinucleotide  (cytosol)
   Genes: ERR2230149.contigs.RAST.CDS.1894

8. 4-hydroxy-3-methylbut-2-enyl diphosphate reductase (NADP), reversible, EC 1.17.1.2
   1-hydroxy-2-methyl-2-(E)-butenyl 4-diphosphate + proton + Nicotinamide adenine dinucleotide phosphate - reduced ⇌ Dimethylallyl diphosphate + Water + Nicotinamide adenine dinucleotide phosphate  (cytosol)
   Genes: ERR2230149.contigs.RAST.CDS.1894

9. 1-hydroxy-2-methyl-2-(E)-butenyl 4-diphosphate reductase (ipdp), EC 1.17.1.2
   1-hydroxy-2-methyl-2-(E)-butenyl 4-diphosphate + proton + Nicotinamide adenine dinucleotide - reduced → Water + Isopentenyl diphosphate + Nicotinamide adenine dinucleotide  (cytosol)
   Genes: ERR2230149.contigs.RAST.CDS.1894

10. geranylgeranyltranstransferase, EC 2.5.1.81
   2-trans,6-trans,10-trans-geranylgeranyl diphosphate(3-) + Isopentenyl diphosphate → all-trans-Pentaprenyl diphosphate + Diphosphate  (cytosol)
   Genes: ERR2230149.contigs.RAST.CDS.2891 or ERR2230149.contigs.RAST.CDS.3009

11. trans-pentaprenyltranstransferase, EC 2.5.1.90
   Isopentenyl diphosphate + all-trans-Pentaprenyl diphosphate → all-trans-Hexaprenyl diphosphate + Diphosphate  (cytosol)
   Genes: ERR2230149.contigs.RAST.CDS.2891 or ERR2230149.contigs.RAST.CDS.3009

12. trans-hexaprenyltranstransferase, EC 2.5.1.30
   all-trans-Hexaprenyl diphosphate + Isopentenyl diphosphate → all-trans-Heptaprenyl diphosphate + Diphosphate  (cytosol)
   Genes: unknown gene and (ERR2230149.contigs.RAST.CDS.3009 or ERR2230149.contigs.RAST.CDS.2891)

13. all-trans-Heptaprenyltransferase, EC 2.5.1.90
   all-trans-Heptaprenyl diphosphate + Isopentenyl diphosphate → all-trans-Octaprenyl diphosphate + Diphosphate  (cytosol)

14. isopentenyl-diphosphateNAD(P)+ oxidoreductase, EC 1.17.1.2
   1-hydroxy-2-methyl-2-(E)-butenyl 4-diphosphate + proton + Nicotinamide adenine dinucleotide phosphate - reduced → Water + Isopentenyl diphosphate + Nicotinamide adenine dinucleotide phosphate  (cytosol)
   Genes: ERR2230149.contigs.RAST.CDS.1894